Glycerophospholipid metabolism in an organism or community that the file does not name (part 2 of 2)
Subsystem of Ecoli2011-iJO1366 (ankueken/network_reduction_by_balanced_complexes), a genome-scale metabolic model of an organism or community that the file does not name. It holds 229 reactions.
The model file names no subsystems; reactions are grouped by the subsystem or pathway that their identifiers have in BiGG, VMH, KEGG or MetaCyc, so a group may be only a fragment of its pathway.

- 2-Acyl-sn-glycero-3-phosphoethanolamine (n-C16:0) + H2O => Sn-Glycero-3-phosphoethanolamine + H+ + Hexadecanoate (n-C16:0) in the cytosol. Lysophospholipase L2 (2-acylglycerophosphoethanolamine, n-C16:0) (EC 3.1.1.5), no gene assigned.
- 2-Acyl-sn-glycero-3-phosphoethanolamine (n-C16:1) + H2O => Sn-Glycero-3-phosphoethanolamine + H+ + Hexadecenoate (n-C16:1) in the cytosol. Lysophospholipase L2 (2-acylglycerophosphoethanolamine, n-C16:1), no gene assigned.
- 2-Acyl-sn-glycero-3-phosphoethanolamine (n-C18:0) + H2O => Sn-Glycero-3-phosphoethanolamine + H+ + Octadecanoate (n-C18:0) in the cytosol. Lysophospholipase L2 (2-acylglycerophosphoethanolamine, n-C18:0) (EC 3.1.1.5), no gene assigned.
- 2-Acyl-sn-glycero-3-phosphoethanolamine (n-C18:1) + H2O => Sn-Glycero-3-phosphoethanolamine + H+ + Octadecenoate (n-C18:1) in the cytosol. Lysophospholipase L2 (2-acylglycerophosphoethanolamine, n-C18:1), no gene assigned.
- 2-Acyl-sn-glycero-3-phosphoglycerol (n-C12:0) + H2O => Dodecanoate (n-C12:0) + Glycerophosphoglycerol + H+ in the cytosol. Lysophospholipase L2 (2-acylglycerophosphoglycerol, n-C12:0), no gene assigned.
- Glycerophosphoglycerol + H2O => Glycerol + Glycerol 3-phosphate + H+ in the cytosol. Glycerophosphodiester phosphodiesterase (Glycerophosphoglycerol) (EC 3.1.4.46), no gene assigned.
- 2-Acyl-sn-glycero-3-phosphoglycerol (n-C14:0) + H2O => Glycerophosphoglycerol + H+ + Tetradecanoate (n-C14:0) in the cytosol. Lysophospholipase L2 (2-acylglycerophosphoglycerol, n-C14:0), no gene assigned.
- 2-Acyl-sn-glycero-3-phosphoglycerol (n-C14:1) + H2O => Glycerophosphoglycerol + H+ + Tetradecenoate (n-C14:1) in the cytosol. Lysophospholipase L2 (2-acylglycerophosphoglycerol, n-C14:1), no gene assigned.
- 2-Acyl-sn-glycero-3-phosphoglycerol (n-C16:0) + H2O => Glycerophosphoglycerol + H+ + Hexadecanoate (n-C16:0) in the cytosol. Lysophospholipase L2 (2-acylglycerophosphoglycerol, n-C16:0), no gene assigned.
- 2-Acyl-sn-glycero-3-phosphoglycerol (n-C16:1) + H2O => Glycerophosphoglycerol + H+ + Hexadecenoate (n-C16:1) in the cytosol. Lysophospholipase L2 (2-acylglycerophosphoglycerol, n-C16:1), no gene assigned.
- 2-Acyl-sn-glycero-3-phosphoglycerol (n-C18:0) + H2O => Glycerophosphoglycerol + H+ + Octadecanoate (n-C18:0) in the cytosol. Lysophospholipase L2 (2-acylglycerophosphoglycerol, n-C18:0), no gene assigned.
- 2-Acyl-sn-glycero-3-phosphoglycerol (n-C18:1) + H2O => Glycerophosphoglycerol + H+ + Octadecenoate (n-C18:1) in the cytosol. Lysophospholipase L2 (2-acylglycerophosphoglycerol, n-C18:1), no gene assigned.
- H2O + Phosphatidylglycerophosphate (didodecanoyl, n-C12:0) => Phosphatidylglycerol (didodecanoyl, n-C12:0) + Phosphate in the periplasm. Phosphatidylglycerol phosphate phosphatase (periplasm, n-C14:0) (EC 3.1.3.27), no gene assigned.
- 2 Phosphatidylglycerol (didodecanoyl, n-C12:0) => Cardiolipin (tetradodecanoyl, n-C12:0) + Glycerol in the periplasm. Cardiolipin synthase (periplasmic, n-C12:0), no gene assigned.
- Cardiolipin (tetradodecanoyl, n-C12:0) + H2O => H+ + 1,2-didodecanoyl-sn-glycerol 3-phosphate + Phosphatidylglycerol (didodecanoyl, n-C12:0) in the periplasm. Cardiolipin hydrolase (periplasm, n-C12:0), no gene assigned.
- H2O + 1,2-didodecanoyl-sn-glycerol 3-phosphate => 1,2-Diacyl-sn-glycerol (didodecanoyl, n-C12:0) + Phosphate in the periplasm. Phosphatidate phosphatase (periplasmic, n-C12:0), no gene assigned.
- H2O + 1,2-didodecanoyl-sn-glycerol 3-phosphate => 2-dodecanoyl-sn-glycerol 3-phosphate + Dodecanoate (n-C12:0) in the periplasm. Phospholipase A1 (phosphatidate, n-C12:0) (periplasm) (EC 3.1.1.32), no gene assigned.
- H2O + 1,2-didodecanoyl-sn-glycerol 3-phosphate => 1-dodecanoyl-sn-glycerol 3-phosphate + Dodecanoate (n-C12:0) + H+ in the periplasm. Phospholipase A2 (phosphatidate, n-C12:0) (periplasm) (EC 3.1.1.4), no gene assigned.
- 1-dodecanoyl-sn-glycerol 3-phosphate + H2O => Dodecanoate (n-C12:0) + Glycerol 3-phosphate + H+ in the periplasm. Lysophospholipase L1 (2-acylglycerophosphotidate, n-C12:0) (periplasm) (EC 3.1.1.5), no gene assigned.
- H2O + Phosphatidylglycerol (didodecanoyl, n-C12:0) => 2-Acyl-sn-glycero-3-phosphoglycerol (n-C12:0) + Dodecanoate (n-C12:0) + H+ in the periplasm. Phospholipase A1 (phosphatidylglycerol, n-C12:0) (periplasm), no gene assigned.
- H2O + Phosphatidylglycerol (didodecanoyl, n-C12:0) => 1-Acyl-sn-glycero-3-phosphoglycerol (n-C12:0) + Dodecanoate (n-C12:0) + H+ in the periplasm. Phospholipase A2 (phosphatidylglycerol, n-C12:0) (periplasm), no gene assigned.
- 1-Acyl-sn-glycero-3-phosphoglycerol (n-C12:0) + H2O => Dodecanoate (n-C12:0) + Glycerophosphoglycerol + H+ in the periplasm. Lysophospholipase L1 (2-acylglycerophosphoglycerol, n-C12:0) (periplasm), no gene assigned.
- Glycerophosphoglycerol + H2O => Glycerol + Glycerol 3-phosphate + H+ in the periplasm. Glycerophosphodiester phosphodiesterase (Glycerophosphoglycerol) (EC 3.1.4.46), no gene assigned.
- Cardiolipin (tetradodecanoyl, n-C12:0) + Glycerol => 2 Phosphatidylglycerol (didodecanoyl, n-C12:0) in the periplasm. Cardiolipin synthase (periplasmic, n-C12:0), no gene assigned.
- Cardiolipin (tetratetradecanoyl, n-C14:0) + Glycerol => 2 Phosphatidylglycerol (ditetradecanoyl, n-C14:0) in the periplasm. Cardiolipin synthase (periplasmic, n-C14:0), no gene assigned.
- 2 Phosphatidylglycerol (ditetradecanoyl, n-C14:0) => Cardiolipin (tetratetradecanoyl, n-C14:0) + Glycerol in the periplasm. Cardiolipin synthase (periplasmic, n-C14:0), no gene assigned.
- Cardiolipin (tetratetradecanoyl, n-C14:0) + H2O => H+ + 1,2-ditetradecanoyl-sn-glycerol 3-phosphate + Phosphatidylglycerol (ditetradecanoyl, n-C14:0) in the periplasm. Cardiolipin hydrolase (periplasm, n-C14:0), no gene assigned.
- H2O + 1,2-ditetradecanoyl-sn-glycerol 3-phosphate => 1,2-Diacyl-sn-glycerol (ditetradecanoyl, n-C14:0) + Phosphate in the periplasm. Phosphatidate phosphatase (periplasmic, n-C14:0), no gene assigned.
- H2O + 1,2-ditetradecanoyl-sn-glycerol 3-phosphate => 2-tetradecanoyl-sn-glycerol 3-phosphate + Tetradecanoate (n-C14:0) in the periplasm. Phospholipase A1 (phosphatidate, n-C14:0) (periplasm) (EC 3.1.1.32), no gene assigned.
- H2O + 1,2-ditetradecanoyl-sn-glycerol 3-phosphate => 1-tetradecanoyl-sn-glycerol 3-phosphate + H+ + Tetradecanoate (n-C14:0) in the periplasm. Phospholipase A2 (phosphatidate, n-C14:0) (periplasm) (EC 3.1.1.4), no gene assigned.
- 1-tetradecanoyl-sn-glycerol 3-phosphate + H2O => Glycerol 3-phosphate + H+ + Tetradecanoate (n-C14:0) in the periplasm. Lysophospholipase L1 (2-acylglycerophosphotidate, n-C14:0) (periplasm) (EC 3.1.1.5), no gene assigned.
- H2O + Phosphatidylglycerol (ditetradecanoyl, n-C14:0) => 2-Acyl-sn-glycero-3-phosphoglycerol (n-C14:0) + H+ + Tetradecanoate (n-C14:0) in the periplasm. Phospholipase A1 (phosphatidylglycerol, n-C14:0) (periplasm), no gene assigned.
- H2O + Phosphatidylglycerol (ditetradecanoyl, n-C14:0) => 1-Acyl-sn-glycero-3-phosphoglycerol (n-C14:0) + H+ + Tetradecanoate (n-C14:0) in the periplasm. Phospholipase A2 (phosphatidylglycerol, n-C14:0) (periplasm), no gene assigned.
- 1-Acyl-sn-glycero-3-phosphoglycerol (n-C14:0) + H2O => Glycerophosphoglycerol + H+ + Tetradecanoate (n-C14:0) in the periplasm. Lysophospholipase L1 (2-acylglycerophosphoglycerol, n-C14:0) (periplasm), no gene assigned.
- Cardiolipin (tetratetradec-7-enoyl, n-C14:1) + Glycerol => 2 Phosphatidylglycerol (ditetradec-7-enoyl, n-C14:1) in the periplasm. Cardiolipin synthase (periplasmic, n-C14:1), no gene assigned.
- 2 Phosphatidylglycerol (ditetradec-7-enoyl, n-C14:1) => Cardiolipin (tetratetradec-7-enoyl, n-C14:1) + Glycerol in the periplasm. Cardiolipin synthase (periplasmic, n-C14:1), no gene assigned.
- Cardiolipin (tetratetradec-7-enoyl, n-C14:1) + H2O => H+ + 1,2-ditetradec-7-enoyl-sn-glycerol 3-phosphate + Phosphatidylglycerol (ditetradec-7-enoyl, n-C14:1) in the periplasm. Cardiolipin hydrolase (periplasm, n-C14:1), no gene assigned.
- H2O + 1,2-ditetradec-7-enoyl-sn-glycerol 3-phosphate => 1,2-Diacyl-sn-glycerol (ditetradec-7-enoyl, n-C14:1) + Phosphate in the periplasm. Phosphatidate phosphatase (periplasmic, n-C14:1), no gene assigned.
- H2O + 1,2-ditetradec-7-enoyl-sn-glycerol 3-phosphate => 2-tetradec-7-enoyl-sn-glycerol 3-phosphate + Tetradecenoate (n-C14:1) in the periplasm. Phospholipase A1 (phosphatidate, n-C14:1) (periplasm) (EC 3.1.1.32), no gene assigned.
- H2O + 1,2-ditetradec-7-enoyl-sn-glycerol 3-phosphate => 1-tetradec-7-enoyl-sn-glycerol 3-phosphate + H+ + Tetradecenoate (n-C14:1) in the periplasm. Phospholipase A2 (phosphatidate, n-C14:1) (periplasm) (EC 3.1.1.4), no gene assigned.
- 1-tetradec-7-enoyl-sn-glycerol 3-phosphate + H2O => Glycerol 3-phosphate + H+ + Tetradecenoate (n-C14:1) in the periplasm. Lysophospholipase L1 (2-acylglycerophosphotidate, n-C14:1) (periplasm) (EC 3.1.1.5), no gene assigned.
- H2O + Phosphatidylglycerol (ditetradec-7-enoyl, n-C14:1) => 2-Acyl-sn-glycero-3-phosphoglycerol (n-C14:1) + H+ + Tetradecenoate (n-C14:1) in the periplasm. Phospholipase A1 (phosphatidylglycerol, n-C14:1) (periplasm), no gene assigned.
- H2O + Phosphatidylglycerol (ditetradec-7-enoyl, n-C14:1) => 1-Acyl-sn-glycero-3-phosphoglycerol (n-C14:1) + H+ + Tetradecenoate (n-C14:1) in the periplasm. Phospholipase A2 (phosphatidylglycerol, n-C14:1) (periplasm), no gene assigned.
- 1-Acyl-sn-glycero-3-phosphoglycerol (n-C14:1) + H2O => Glycerophosphoglycerol + H+ + Tetradecenoate (n-C14:1) in the periplasm. Lysophospholipase L1 (2-acylglycerophosphoglycerol, n-C14:1) (periplasm), no gene assigned.
- Cardiolipin (tetrahexadecanoyl, n-C16:0) + Glycerol => 2 Phosphatidylglycerol (dihexadecanoyl, n-C16:0) in the periplasm. Cardiolipin synthase (periplasmic, n-C16:0), no gene assigned.
- 2 Phosphatidylglycerol (dihexadecanoyl, n-C16:0) => Cardiolipin (tetrahexadecanoyl, n-C16:0) + Glycerol in the periplasm. Cardiolipin synthase (periplasmic, n-C16:0), no gene assigned.
- Cardiolipin (tetrahexadecanoyl, n-C16:0) + H2O => H+ + 1,2-dihexadecanoyl-sn-glycerol 3-phosphate + Phosphatidylglycerol (dihexadecanoyl, n-C16:0) in the periplasm. Cardiolipin hydrolase (periplasm, n-C16:0), no gene assigned.
- H2O + 1,2-dihexadecanoyl-sn-glycerol 3-phosphate => 1,2-Diacyl-sn-glycerol (dihexadecanoyl, n-C16:0) + Phosphate in the periplasm. Phosphatidate phosphatase (periplasmic, n-C16:0) (EC 3.1.3.4), no gene assigned.
- H2O + 1,2-dihexadecanoyl-sn-glycerol 3-phosphate => 2-hexadecanoyl-sn-glycerol 3-phosphate + Hexadecanoate (n-C16:0) in the periplasm. Phospholipase A1 (phosphatidate, n-C16:0) (periplasm) (EC 3.1.1.32), no gene assigned.
- H2O + 1,2-dihexadecanoyl-sn-glycerol 3-phosphate => 1-hexadecanoyl-sn-glycerol 3-phosphate + H+ + Hexadecanoate (n-C16:0) in the periplasm. Phospholipase A2 (phosphatidate, n-C16:0) (periplasm) (EC 3.1.1.4), no gene assigned.
- 1-hexadecanoyl-sn-glycerol 3-phosphate + H2O => Glycerol 3-phosphate + H+ + Hexadecanoate (n-C16:0) in the periplasm. Lysophospholipase L1 (2-acylglycerophosphotidate, n-C16:0) (periplasm) (EC 3.1.1.5), no gene assigned.
- H2O + Phosphatidylglycerol (dihexadecanoyl, n-C16:0) => 2-Acyl-sn-glycero-3-phosphoglycerol (n-C16:0) + H+ + Hexadecanoate (n-C16:0) in the periplasm. Phospholipase A1 (phosphatidylglycerol, n-C16:0) (periplasm), no gene assigned.
- H2O + Phosphatidylglycerol (dihexadecanoyl, n-C16:0) => 1-Acyl-sn-glycero-3-phosphoglycerol (n-C16:0) + H+ + Hexadecanoate (n-C16:0) in the periplasm. Phospholipase A2 (phosphatidylglycerol, n-C16:0) (periplasm), no gene assigned.
- 1-Acyl-sn-glycero-3-phosphoglycerol (n-C16:0) + H2O => Glycerophosphoglycerol + H+ + Hexadecanoate (n-C16:0) in the periplasm. Lysophospholipase L1 (2-acylglycerophosphoglycerol, n-C16:0) (periplasm), no gene assigned.
- Cardiolipin (tetrahexadec-9-enoyl, n-C16:1) + Glycerol => 2 Phosphatidylglycerol (dihexadec-9-enoyl, n-C16:1) in the periplasm. Cardiolipin synthase (periplasmic, n-C16:1), no gene assigned.
- 2 Phosphatidylglycerol (dihexadec-9-enoyl, n-C16:1) => Cardiolipin (tetrahexadec-9-enoyl, n-C16:1) + Glycerol in the periplasm. Cardiolipin synthase (periplasmic, n-C16:1), no gene assigned.
- Cardiolipin (tetrahexadec-9-enoyl, n-C16:1) + H2O => H+ + 1,2-dihexadec-9-enoyl-sn-glycerol 3-phosphate + Phosphatidylglycerol (dihexadec-9-enoyl, n-C16:1) in the periplasm. Cardiolipin hydrolase (periplasm, n-C16:1), no gene assigned.
- H2O + 1,2-dihexadec-9-enoyl-sn-glycerol 3-phosphate => 1,2-Diacyl-sn-glycerol (dihexadec-9-enoyl, n-C16:1) + Phosphate in the periplasm. Phosphatidate phosphatase (periplasmic, n-C16:1), no gene assigned.
- H2O + 1,2-dihexadec-9-enoyl-sn-glycerol 3-phosphate => 2-hexadec-9-enoyl-sn-glycerol 3-phosphate + Hexadecenoate (n-C16:1) in the periplasm. Phospholipase A1 (phosphatidate, n-C16:1) (periplasm), no gene assigned.
- H2O + 1,2-dihexadec-9-enoyl-sn-glycerol 3-phosphate => 1-hexadec-9-enoyl-sn-glycerol 3-phosphate + H+ + Hexadecenoate (n-C16:1) in the periplasm. Phospholipase A2 (phosphatidate, n-C16:1) (periplasm), no gene assigned.
- 1-hexadec-9-enoyl-sn-glycerol 3-phosphate + H2O => Glycerol 3-phosphate + H+ + Hexadecenoate (n-C16:1) in the periplasm. Lysophospholipase L1 (2-acylglycerophosphotidate, n-C16:1) (periplasm), no gene assigned.
- H2O + Phosphatidylglycerol (dihexadec-9-enoyl, n-C16:1) => 2-Acyl-sn-glycero-3-phosphoglycerol (n-C16:1) + H+ + Hexadecenoate (n-C16:1) in the periplasm. Phospholipase A1 (phosphatidylglycerol, n-C16:1) (periplasm), no gene assigned.
- H2O + Phosphatidylglycerol (dihexadec-9-enoyl, n-C16:1) => 1-Acyl-sn-glycero-3-phosphoglycerol (n-C16:1) + H+ + Hexadecenoate (n-C16:1) in the periplasm. Phospholipase A2 (phosphatidylglycerol, n-C16:1) (periplasm), no gene assigned.
- 1-Acyl-sn-glycero-3-phosphoglycerol (n-C16:1) + H2O => Glycerophosphoglycerol + H+ + Hexadecenoate (n-C16:1) in the periplasm. Lysophospholipase L1 (2-acylglycerophosphoglycerol, n-C16:1) (periplasm), no gene assigned.
- Cardiolipin (tetraoctadecanoyl, n-C18:0) + Glycerol => 2 Phosphatidylglycerol (dioctadecanoyl, n-C18:0) in the periplasm. Cardiolipin synthase (periplasmic, n-C18:0), no gene assigned.
- 2 Phosphatidylglycerol (dioctadecanoyl, n-C18:0) => Cardiolipin (tetraoctadecanoyl, n-C18:0) + Glycerol in the periplasm. Cardiolipin synthase (periplasmic, n-C18:0), no gene assigned.
- Cardiolipin (tetraoctadecanoyl, n-C18:0) + H2O => H+ + 1,2-dioctadecanoyl-sn-glycerol 3-phosphate + Phosphatidylglycerol (dioctadecanoyl, n-C18:0) in the periplasm. Cardiolipin hydrolase (periplasm, n-C18:0), no gene assigned.
- H2O + 1,2-dioctadecanoyl-sn-glycerol 3-phosphate => 1,2-Diacyl-sn-glycerol (dioctadecanoyl, n-C18:0) + Phosphate in the periplasm. Phosphatidate phosphatase (periplasmic, n-C18:0), no gene assigned.
- H2O + 1,2-dioctadecanoyl-sn-glycerol 3-phosphate => 2-octadecanoyl-sn-glycerol 3-phosphate + Octadecanoate (n-C18:0) in the periplasm. Phospholipase A1 (phosphatidate, n-C18:0) (periplasm) (EC 3.1.1.32), no gene assigned.
- H2O + 1,2-dioctadecanoyl-sn-glycerol 3-phosphate => 1-octadecanoyl-sn-glycerol 3-phosphate + H+ + Octadecanoate (n-C18:0) in the periplasm. Phospholipase A2 (phosphatidate, n-C18:0) (periplasm) (EC 3.1.1.4), no gene assigned.
- 1-octadecanoyl-sn-glycerol 3-phosphate + H2O => Glycerol 3-phosphate + H+ + Octadecanoate (n-C18:0) in the periplasm. Lysophospholipase L1 (2-acylglycerophosphotidate, n-C18:0) (periplasm) (EC 3.1.1.5), no gene assigned.
- H2O + Phosphatidylglycerol (dioctadecanoyl, n-C18:0) => 2-Acyl-sn-glycero-3-phosphoglycerol (n-C18:0) + H+ + Octadecanoate (n-C18:0) in the periplasm. Phospholipase A1 (phosphatidylglycerol, n-C18:0) (periplasm), no gene assigned.
- H2O + Phosphatidylglycerol (dioctadecanoyl, n-C18:0) => 1-Acyl-sn-glycero-3-phosphoglycerol (n-C18:0) + H+ + Octadecanoate (n-C18:0) in the periplasm. Phospholipase A2 (phosphatidylglycerol, n-C18:0) (periplasm), no gene assigned.
- 1-Acyl-sn-glycero-3-phosphoglycerol (n-C18:0) + H2O => Glycerophosphoglycerol + H+ + Octadecanoate (n-C18:0) in the periplasm. Lysophospholipase L1 (2-acylglycerophosphoglycerol, n-C18:0) (periplasm), no gene assigned.
- Cardiolipin (tetraoctadec-11-enoyl, n-C18:1) + Glycerol => 2 Phosphatidylglycerol (dioctadec-11-enoyl, n-C18:1) in the periplasm. Cardiolipin synthase (periplasmic, n-C18:1), no gene assigned.
- 2 Phosphatidylglycerol (dioctadec-11-enoyl, n-C18:1) => Cardiolipin (tetraoctadec-11-enoyl, n-C18:1) + Glycerol in the periplasm. Cardiolipin synthase (periplasmic, n-C18:1), no gene assigned.
- Cardiolipin (tetraoctadec-11-enoyl, n-C18:1) + H2O => H+ + 1,2-dioctadec-11-enoyl-sn-glycerol 3-phosphate + Phosphatidylglycerol (dioctadec-11-enoyl, n-C18:1) in the periplasm. Cardiolipin hydrolase (periplasm, n-C18:1), no gene assigned.
- H2O + 1,2-dioctadec-11-enoyl-sn-glycerol 3-phosphate => 1,2-Diacyl-sn-glycerol (dioctadec-11-enoyl, n-C18:1) + Phosphate in the periplasm. Phosphatidate phosphatase (periplasmic, n-C18:1), no gene assigned.
- H2O + 1,2-dioctadec-11-enoyl-sn-glycerol 3-phosphate => 2-octadec-11-enoyl-sn-glycerol 3-phosphate + Octadecenoate (n-C18:1) in the periplasm. Phospholipase A1 (phosphatidate, n-C18:1) (periplasm), no gene assigned.
- H2O + 1,2-dioctadec-11-enoyl-sn-glycerol 3-phosphate => 1-octadec-11-enoyl-sn-glycerol 3-phosphate + H+ + Octadecenoate (n-C18:1) in the periplasm. Phospholipase A2 (phosphatidate, n-C18:1) (periplasm), no gene assigned.
- 1-octadec-11-enoyl-sn-glycerol 3-phosphate + H2O => Glycerol 3-phosphate + H+ + Octadecenoate (n-C18:1) in the periplasm. Lysophospholipase L1 (2-acylglycerophosphotidate, n-C18:1) (periplasm), no gene assigned.
- H2O + Phosphatidylglycerol (dioctadec-11-enoyl, n-C18:1) => 2-Acyl-sn-glycero-3-phosphoglycerol (n-C18:1) + H+ + Octadecenoate (n-C18:1) in the periplasm. Phospholipase A1 (phosphatidylglycerol, n-C18:1) (periplasm), no gene assigned.
- H2O + Phosphatidylglycerol (dioctadec-11-enoyl, n-C18:1) => 1-Acyl-sn-glycero-3-phosphoglycerol (n-C18:1) + H+ + Octadecenoate (n-C18:1) in the periplasm. Phospholipase A2 (phosphatidylglycerol, n-C18:1) (periplasm), no gene assigned.
- 1-Acyl-sn-glycero-3-phosphoglycerol (n-C18:1) + H2O => Glycerophosphoglycerol + H+ + Octadecenoate (n-C18:1) in the periplasm. Lysophospholipase L1 (2-acylglycerophosphoglycerol, n-C18:1) (periplasm), no gene assigned.
- H2O + Phosphatidylglycerophosphate (ditetradecanoyl, n-C14:0) => Phosphatidylglycerol (ditetradecanoyl, n-C14:0) + Phosphate in the periplasm. Phosphatidylglycerol phosphate phosphatase (periplasm, n-C14:0), no gene assigned.
- H2O + Phosphatidylglycerophosphate (ditetradec-7-enoyl, n-C14:1) => Phosphatidylglycerol (ditetradec-7-enoyl, n-C14:1) + Phosphate in the periplasm. Phosphatidylglycerol phosphate phosphatase (periplasm, n-C14:1), no gene assigned.
- H2O + Phosphatidylglycerophosphate (dihexadecanoyl, n-C16:0) => Phosphatidylglycerol (dihexadecanoyl, n-C16:0) + Phosphate in the periplasm. Phosphatidylglycerol phosphate phosphatase (periplasm, n-C16:0) (EC 3.1.3.27), no gene assigned.
- H2O + Phosphatidylglycerophosphate (dihexadec-9-enoyl, n-C16:1) => Phosphatidylglycerol (dihexadec-9-enoyl, n-C16:1) + Phosphate in the periplasm. Phosphatidylglycerol phosphate phosphatase (periplasm, n-C16:1) (EC 3.1.3.27), no gene assigned.
- H2O + Phosphatidylglycerophosphate (dioctadecanoyl, n-C18:0) => Phosphatidylglycerol (dioctadecanoyl, n-C18:0) + Phosphate in the periplasm. Phosphatidylglycerol phosphate phosphatase (periplasm, n-C18:0) (EC 3.1.3.27), no gene assigned.
- H2O + Phosphatidylglycerophosphate (dioctadec-11-enoyl, n-C18:1) => Phosphatidylglycerol (dioctadec-11-enoyl, n-C18:1) + Phosphate in the periplasm. Phosphatidylglycerol phosphate phosphatase (periplasm, n-C18:1) (EC 3.1.3.27), no gene assigned.
- H2O + Phosphatidylethanolamine (didodecanoyl, n-C12:0) => 2-Acyl-sn-glycero-3-phosphoethanolamine (n-C12:0) + Dodecanoate (n-C12:0) + H+ in the periplasm. Phospholipase A1 (phosphatidylethanolamine, n-C12:0) (periplasm), no gene assigned.
- H2O + Phosphatidylethanolamine (ditetradecanoyl, n-C14:0) => 2-Acyl-sn-glycero-3-phosphoethanolamine (n-C14:0) + H+ + Tetradecanoate (n-C14:0) in the periplasm. Phospholipase A1 (phosphatidylethanolamine, n-C14:0) (periplasm), no gene assigned.
- H2O + Phosphatidylethanolamine (ditetradec-7-enoyl, n-C14:1) => 2-Acyl-sn-glycero-3-phosphoethanolamine (n-C14:1) + H+ + Tetradecenoate (n-C14:1) in the periplasm. Phospholipase A1 (phosphatidylethanolamine, n-C14:1) (periplasm), no gene assigned.
- H2O + Phosphatidylethanolamine (dihexadecanoyl, n-C16:0) => 2-Acyl-sn-glycero-3-phosphoethanolamine (n-C16:0) + H+ + Hexadecanoate (n-C16:0) in the periplasm. Phospholipase A1 (phosphatidylethanolamine, n-C16:0) (periplasm) (EC 3.1.1.32), no gene assigned.
- H2O + Phosphatidylethanolamine (dihexadec-9enoyl, n-C16:1) => 2-Acyl-sn-glycero-3-phosphoethanolamine (n-C16:1) + H+ + Hexadecenoate (n-C16:1) in the periplasm. Phospholipase A1 (phosphatidylethanolamine, n-C16:1) (periplasm), no gene assigned.
- H2O + Phosphatidylethanolamine (dioctadecanoyl, n-C18:0) => 2-Acyl-sn-glycero-3-phosphoethanolamine (n-C18:0) + H+ + Octadecanoate (n-C18:0) in the periplasm. Phospholipase A1 (phosphatidylethanolamine, n-C18:0) (periplasm) (EC 3.1.1.32), no gene assigned.
- H2O + Phosphatidylethanolamine (dioctadec-11-enoyl, n-C18:1) => 2-Acyl-sn-glycero-3-phosphoethanolamine (n-C18:1) + H+ + Octadecenoate (n-C18:1) in the periplasm. Phospholipase A1 (phosphatidylethanolamine, n-C18:1) (periplasm), no gene assigned.
- H2O + Phosphatidylethanolamine (didodecanoyl, n-C12:0) => 1-Acyl-sn-glycero-3-phosphoethanolamine (n-C12:0) + Dodecanoate (n-C12:0) + H+ in the periplasm. Phospholipase A2 (phosphatidylethanolamine, n-C12:0) (periplasm), no gene assigned.
- 1-Acyl-sn-glycero-3-phosphoethanolamine (n-C12:0) + H2O => Dodecanoate (n-C12:0) + Sn-Glycero-3-phosphoethanolamine + H+ in the periplasm. Lysophospholipase L1 (2-acylglycerophosphoethanolamine, n-C12:0) (periplasm), no gene assigned.
- Sn-Glycero-3-phosphoethanolamine + H2O => Ethanolamine + Glycerol 3-phosphate + H+ in the periplasm. Glycerophosphodiester phosphodiesterase (Glycerophosphoethanolamine) (EC 3.1.4.2, 3.1.4.46), no gene assigned.
- H2O + Phosphatidylethanolamine (ditetradecanoyl, n-C14:0) => 1-Acyl-sn-glycero-3-phosphoethanolamine (n-C14:0) + H+ + Tetradecanoate (n-C14:0) in the periplasm. Phospholipase A2 (phosphatidylethanolamine, n-C14:0) (periplasm), no gene assigned.
- 1-Acyl-sn-glycero-3-phosphoethanolamine (n-C14:0) + H2O => Sn-Glycero-3-phosphoethanolamine + H+ + Tetradecanoate (n-C14:0) in the periplasm. Lysophospholipase L1 (2-acylglycerophosphoethanolamine, n-C14:0) (periplasm), no gene assigned.
- H2O + Phosphatidylethanolamine (ditetradec-7-enoyl, n-C14:1) => 1-Acyl-sn-glycero-3-phosphoethanolamine (n-C14:1) + H+ + Tetradecenoate (n-C14:1) in the periplasm. Phospholipase A2 (phosphatidylethanolamine, n-C14:1) (periplasm), no gene assigned.
- 1-Acyl-sn-glycero-3-phosphoethanolamine (n-C14:1) + H2O => Sn-Glycero-3-phosphoethanolamine + H+ + Tetradecenoate (n-C14:1) in the periplasm. Lysophospholipase L1 (2-acylglycerophosphoethanolamine, n-C14:1) (periplasm), no gene assigned.
- H2O + Phosphatidylethanolamine (dihexadecanoyl, n-C16:0) => 1-Acyl-sn-glycero-3-phosphoethanolamine (n-C16:0) + H+ + Hexadecanoate (n-C16:0) in the periplasm. Phospholipase A2 (phosphatidylethanolamine, n-C16:0) (periplasm), no gene assigned.
- 1-Acyl-sn-glycero-3-phosphoethanolamine (n-C16:0) + H2O => Sn-Glycero-3-phosphoethanolamine + H+ + Hexadecanoate (n-C16:0) in the periplasm. Lysophospholipase L1 (2-acylglycerophosphoethanolamine, n-C16:0) (periplasm), no gene assigned.
- H2O + Phosphatidylethanolamine (dihexadec-9enoyl, n-C16:1) => 1-Acyl-sn-glycero-3-phosphoethanolamine (n-C16:1) + H+ + Hexadecenoate (n-C16:1) in the periplasm. Phospholipase A2 (phosphatidylethanolamine, n-C16:1) (periplasm), no gene assigned.
- 1-Acyl-sn-glycero-3-phosphoethanolamine (n-C16:1) + H2O => Sn-Glycero-3-phosphoethanolamine + H+ + Hexadecenoate (n-C16:1) in the periplasm. Lysophospholipase L1 (2-acylglycerophosphoethanolamine, n-C16:1) (periplasm), no gene assigned.
- H2O + Phosphatidylethanolamine (dioctadecanoyl, n-C18:0) => 1-Acyl-sn-glycero-3-phosphoethanolamine (n-C18:0) + H+ + Octadecanoate (n-C18:0) in the periplasm. Phospholipase A2 (phosphatidylethanolamine, n-C18:0) (periplasm), no gene assigned.
- 1-Acyl-sn-glycero-3-phosphoethanolamine (n-C18:0) + H2O => Sn-Glycero-3-phosphoethanolamine + H+ + Octadecanoate (n-C18:0) in the periplasm. Lysophospholipase L1 (2-acylglycerophosphoethanolamine, n-C18:0) (periplasm), no gene assigned.
- H2O + Phosphatidylethanolamine (dioctadec-11-enoyl, n-C18:1) => 1-Acyl-sn-glycero-3-phosphoethanolamine (n-C18:1) + H+ + Octadecenoate (n-C18:1) in the periplasm. Phospholipase A2 (phosphatidylethanolamine, n-C18:1) (periplasm), no gene assigned.
- 1-Acyl-sn-glycero-3-phosphoethanolamine (n-C18:1) + H2O => Sn-Glycero-3-phosphoethanolamine + H+ + Octadecenoate (n-C18:1) in the periplasm. Lysophospholipase L1 (2-acylglycerophosphoethanolamine, n-C18:1) (periplasm), no gene assigned.